Pyruvate metabolism in Jannaschia sp. (strain CCS1)
Subsystem of Path2Models BMID000000141848, a genome-scale metabolic model of Jannaschia sp. (strain CCS1). It holds 45 reactions and 89 genes.
The model assigns no subsystems; reactions are grouped by the KEGG pathway of their KEGG reaction, so a group may be only a fragment of its pathway. Arrows are two-way because the pipeline did not curate directions.

reaction | equation | compartment | EC | gene rule | PMID
Acetyl-CoA:acetyl-CoA C-acetyltransferase | CoA + acetoacetyl-CoA(4-) <=> 2 acetyl-CoA(4-) | intracellular | 2.3.1.16, 2.3.1.9 | Jann_0262 or Jann_0493 or Jann_0650 or Jann_2975 or Jann_4050 | -
acetyl-CoA:enzyme N6-(dihydrolipoyl)lysine S-acetyltransferase | dihydrolipoylprotein + acetyl-CoA(4-) <=> CoA + [Dihydrolipoyllysine-residue acetyltransferase] S-acetyldihydrolipoyllysine | intracellular | 2.3.1.12 | Jann_1688 or Jann_0837 or Jann_1690 or Jann_1691 or Jann_1720 or Jann_3557 | -
R03270 | H(+) + [Dihydrolipoyllysine-residue acetyltransferase] S-acetyldihydrolipoyllysine + Thiamine diphosphate <=> 2-Hydroxyethyl-ThPP + Enzyme N6-(lipoyl)lysine | intracellular | 1.2.4.1 | Jann_1690 or Jann_1691 or Jann_3557 or Jann_0837 or Jann_1688 or Jann_1720 | -
pyruvate:thiamin diphosphate acetaldehydetransferase (decarboxylating) | H(+) + H(+) + pyruvate + Thiamine diphosphate <=> CO(2) + 2-Hydroxyethyl-ThPP | intracellular | 1.2.4.1, 2.2.1.6, 4.1.1.1 | Jann_1690 or Jann_1691 or Jann_3557 or Jann_0137 or Jann_1406 or Jann_1893 or Jann_1897 or Jann_3204 or Jann_3820 or Jann_0837 or Jann_1688 or Jann_1720 or MetaCyc_GI1R_1702_MONOMER or MetaCyc_GI1R_1703_MONOMER | -
ATP:oxaloacetate carboxy-lyase (transphosphorylating;phosphoenolpyruvate-forming) | CO(2) + ADP + phosphoenolpyruvate <=> ATP + oxaloacetate | intracellular | 4.1.1.49 | Jann_0535 or MetaCyc_GI1R_540_MONOMER | -
(S)-malate:NAD+ oxidoreductase | H(+) + NADH(2-) + oxaloacetate <=> NAD(+) + (S)-malate | intracellular | 1.1.1.299, 1.1.1.37, 1.1.1.38 | Jann_0818 or MetaCyc_GI1R_4176_MONOMER | -
(S)-malate hydro-lyase (fumarate-forming) | H2O + fumarate(2-) <=> (S)-malate | intracellular | 4.2.1.2 | Jann_2394 or MetaCyc_GI1R_2415_MONOMER or MetaCyc_GI1R_4015_MONOMER | -
(S)-Malate:NADP+ oxidoreductase(oxaloacetate-decarboxylating) | CO(2) + pyruvate + NADPH <=> NADP(+) + (S)-malate | intracellular | 1.1.1.38, 1.1.1.39, 1.1.1.40, 4.1.1.3 | Jann_0210 or Jann_2989 or MetaCyc_GI1R_211_MONOMER or MetaCyc_GI1R_825_MONOMER or MetaCyc_GI1R_2159_MONOMER or MetaCyc_GI1R_3023_MONOMER | -
acetyl-CoA:glyoxylate C-acetyltransferase (thioester-hydrolysing, carboxymethyl-forming) | H2O + acetyl-CoA(4-) + glyoxylate <=> H(+) + CoA + (S)-malate | intracellular | 2.3.3.9, 4.1.3.2 | Jann_1845 or MetaCyc_GI1R_1860_MONOMER | -
(S)-malate:NAD+ oxidoreductase (decarboxylating) | NAD(+) + (S)-malate <=> NADH(2-) + CO(2) + pyruvate | intracellular | 1.1.1.38, 1.1.1.39, 1.1.1.40, 4.1.1.3 | Jann_0210 or Jann_2989 or MetaCyc_GI1R_211_MONOMER or MetaCyc_GI1R_825_MONOMER or MetaCyc_GI1R_2159_MONOMER or MetaCyc_GI1R_3023_MONOMER | -
pyruvate:ferredoxin 2-oxidoreductase (CoA-acetylating) | H(+) + CO(2) + reduced ferredoxin + acetyl-CoA(4-) <=> CoA + oxidized ferredoxin + pyruvate | intracellular | 1.2.7.-, 1.2.7.1 | Jann_0837 or Jann_1688 or Jann_1690 or Jann_1691 or Jann_1720 or Jann_3557 | -
ATP:pyruvate 2-O-phosphotransferase | pyruvate + ATP <=> H(+) + ADP + phosphoenolpyruvate | intracellular | 2.7.1.40 | Jann_0447 or Jann_1822 or MetaCyc_GI1R_452_MONOMER | -
ATP:pyruvate,phosphate phosphotransferase | pyruvate + ATP + phosphate <=> H(+) + diphosphate(3-) + AMP + phosphoenolpyruvate | intracellular | 2.7.9.1 | Jann_2730 or MetaCyc_GI1R_2758_MONOMER | -
NTP:pyruvate O2-phosphotransferase | pyruvate + ribonucleoside triphosphate <=> ribonucleoside diphosphate + phosphoenolpyruvate | intracellular | 2.7.1.40 | Jann_0447 | -
phosphate:oxaloacetate carboxy-lyase (adding phosphate;phosphoenolpyruvate-forming) | H(+) + oxaloacetate + phosphate <=> CO(2) + H2O + phosphoenolpyruvate | intracellular | 4.1.1.31 | Jann_0535 | -
GTP:oxaloacetate carboxy-lyase (adding GTP;phosphoenolpyruvate-forming) | H(+) + oxaloacetate + GTP <=> CO(2) + GDP(2-) + phosphoenolpyruvate | intracellular | 4.1.1.32 | Jann_0535 or MetaCyc_GI1R_540_MONOMER | -
ITP:oxaloacetate carboxy-lyase (adding ITP; phosphoenolpyruvate-forming) | H(+) + CO(2) + phosphoenolpyruvate + IDP <=> ITP(3-) + oxaloacetate | intracellular | 4.1.1.32, 4.1.1.49 | Jann_0535 | -
Pyruvate:carbon-dioxide ligase (ADP-forming) | pyruvate + ATP + bicarbonate <=> H(+) + oxaloacetate + ADP + phosphate | intracellular | 6.4.1.1 | Jann_2781 or MetaCyc_GI1R_2809_MONOMER | -
(S)-Lactate:oxaloacetate oxidoreductase | pyruvate + (S)-malate <=> (S)-lactate + oxaloacetate | intracellular | 1.1.99.7 | Jann_3598 | -
(S)-Lactate:ferricytochrome-c 2-oxidoreductase | 2 H(+) + pyruvate + 2 ferrocytochrome c <=> (S)-lactate + 2 ferricytochrome c | intracellular | 1.1.2.3 | Jann_3598 | -
(R)-Lactate:ferricytochrome-c 2-oxidoreductase | 2 H(+) + pyruvate + 2 ferrocytochrome c <=> 2 ferricytochrome c + (R)-lactate | intracellular | 1.1.2.4 | Jann_1163 or Jann_1937 | -
(R)-S-Lactoylglutathione hydrolase | H(+) + (R)-lactate + glutathione <=> (R)-S-lactoylglutathionate(1-) + H2O | intracellular | 3.1.2.6 | Jann_1042 or MetaCyc_GI1R_1050_MONOMER | -
(R)-S-Lactoylglutathione methylglyoxal-lyase (isomerizing) | methylglyoxal + glutathione <=> (R)-S-lactoylglutathionate(1-) | intracellular | 4.4.1.5 | Jann_1089 | -
(R)-Lactate:NAD+ oxidoreductase | H(+) + NADH(2-) + pyruvate <=> (R)-lactate + NAD(+) | intracellular | 1.1.1.28 | MetaCyc_GI1R_1171_MONOMER or MetaCyc_GI1R_1952_MONOMER | -
Acetaldehyde:NAD+ oxidoreductase | H2O + acetaldehyde + NAD(+) <=> 2 H(+) + NADH(2-) + acetate | intracellular | 1.17.1.4, 1.2.1.18, 1.2.1.19, 1.2.1.21, 1.2.1.22, 1.2.1.24, 1.2.1.28, 1.2.1.3, 1.2.1.31, 1.2.1.32, 1.2.1.36, 1.2.1.39, 1.2.1.41, 1.2.1.46, 1.2.1.47, 1.2.1.48, 1.2.1.5, 1.2.1.69, 1.2.1.8, 1.5.1.12 | Jann_0776 or Jann_0786 or Jann_3747 or Jann_4025 or Jann_4156 or MetaCyc_GI1R_665_MONOMER or MetaCyc_GI1R_793_MONOMER or MetaCyc_GI1R_1578_MONOMER or MetaCyc_GI1R_3545_MONOMER or MetaCyc_GI1R_3791_MONOMER or MetaCyc_GI1R_3819_MONOMER or MetaCyc_GI1R_3833_MONOMER or MetaCyc_GI1R_3838_MONOMER or MetaCyc_GI1R_4077_MONOMER or MetaCyc_GI1R_4209_MONOMER | -
ATP:acetate adenylyltransferase | H(+) + acetate + ATP <=> diphosphate(3-) + acetyl AMP | intracellular | 6.2.1.1 | Jann_3285 or Jann_3703 | -
acetyl adenylate:CoA acetyltransferase | H(+) + AMP + acetyl-CoA(4-) <=> CoA + acetyl AMP | intracellular | 6.2.1.1 | Jann_3285 or Jann_3703 | -
diphosphate:oxaloacetate carboxy-lyase (transphosphorylating;phosphoenolpyruvate-forming) | CO(2) + phosphoenolpyruvate + phosphate <=> diphosphate(3-) + oxaloacetate | intracellular | 4.1.1.38 | MetaCyc_GI1R_540_MONOMER | -
oxaloacetate carboxy-lyase (pyruvate-forming) | H(+) + oxaloacetate <=> CO(2) + pyruvate | intracellular | 1.1.1.38, 1.1.1.40, 4.1.1.-, 4.1.1.3 | Jann_2781 | -
Pyruvate:oxygen 2-oxidoreductase (phosphorylating) | H(+) + pyruvate + dioxygen + phosphate <=> CO(2) + hydrogen peroxide + acetyl phosphate(2-) | intracellular | 1.2.3.3 | MetaCyc_GI1R_3155_MONOMER | -
acetyl-CoA:phosphate acetyltransferase | CoA + acetyl phosphate(2-) <=> acetyl-CoA(4-) + phosphate | intracellular | 2.3.1.8 | Jann_2847 or MetaCyc_GI1R_2877_MONOMER | -
acetyl-CoA:3-methyl-2-oxobutanoate C-acetyltransferase (thioester-hydrolysing, carboxymethyl-forming) | H2O + acetyl-CoA(4-) + 3-methyl-2-oxobutanoate <=> H(+) + CoA + (2S)-2-isopropylmalate(2-) | intracellular | 2.3.3.13, 4.1.3.12 | Jann_1959 or Jann_3643 or MetaCyc_GI1R_3685_MONOMER | -
Acetyl-CoA:carbon-dioxide ligase (ADP-forming) | H(+) + malonyl-CoA(5-) + ADP + phosphate <=> acetyl-CoA(4-) + ATP + bicarbonate | intracellular | 6.4.1.2 | Jann_0060 or Jann_0473 or Jann_2714 or Jann_2715 | -
Acetyl-CoA:formate C-acetyltransferase | CoA + pyruvate <=> acetyl-CoA(4-) + formate | intracellular | 1.97.1.4, 2.3.1.54 | Jann_0837 or Jann_1688 or Jann_1690 or Jann_1691 or Jann_1720 or Jann_3557 | -
Acetate:CoA ligase (ADP-forming) | CoA + acetate + ATP <=> acetyl-CoA(4-) + ADP + phosphate | intracellular | 6.2.1.13 | Jann_3285 or Jann_3703 | -
acetaldehyde:NAD+ oxidoreductase (CoA-acetylating) | H(+) + NADH(2-) + acetyl-CoA(4-) <=> CoA + acetaldehyde + NAD(+) | intracellular | 1.2.1.10 | MetaCyc_GI1R_665_MONOMER or MetaCyc_GI1R_793_MONOMER or MetaCyc_GI1R_1578_MONOMER or MetaCyc_GI1R_3545_MONOMER or MetaCyc_GI1R_3791_MONOMER or MetaCyc_GI1R_3819_MONOMER or MetaCyc_GI1R_3833_MONOMER or MetaCyc_GI1R_3838_MONOMER or MetaCyc_GI1R_4077_MONOMER or MetaCyc_GI1R_4209_MONOMER | -
Acetaldehyde:NADP+ oxidoreductase | H2O + NADP(+) + acetaldehyde <=> 2 H(+) + acetate + NADPH | intracellular | 1.2.1.3, 1.2.1.4, 1.2.1.5 | Jann_0776 or Jann_0786 or Jann_3747 or Jann_4025 or Jann_4156 | -
ATP:acetate phosphotransferase | acetyl phosphate(2-) + ADP <=> acetate + ATP | intracellular | 2.7.2.1, 2.7.2.15 | - | -
enzyme N6-(dihydrolipoyl)lysine:NAD+ oxidoreductase | H(+) + NADH(2-) + Enzyme N6-(lipoyl)lysine <=> dihydrolipoylprotein + NAD(+) | intracellular | 1.8.1.4 | Jann_0837 or Jann_1720 or Jann_0831 or Jann_0832 or Jann_3081 or Jann_1688 or Jann_1690 or Jann_1691 or Jann_3557 | -
(R)-Lactaldehyde:NAD+ oxidoreductase | H(+) + NADH(2-) + methylglyoxal <=> NAD(+) + (R)-lactaldehyde | intracellular | 1.1.1.21, 1.1.1.78, 1.1.1.79 | Jann_3650 | -
(S)-Lactate:NAD+ oxidoreductase | H(+) + NADH(2-) + pyruvate <=> (S)-lactate + NAD(+) | intracellular | 1.1.1.27 | Jann_3598 or MetaCyc_GI1R_2159_MONOMER | -
(S)-lactaldehyde:NAD+ oxidoreductase | H2O + (S)-lactaldehyde + NAD(+) <=> 2 H(+) + NADH(2-) + (S)-lactate | intracellular | 1.2.1.-, 1.2.1.21, 1.2.1.22 | - | -
ATP:pyruvate,water phosphotransferase | H2O + pyruvate + ATP <=> 2 H(+) + AMP + phosphoenolpyruvate + phosphate | intracellular | 2.7.9.2 | Jann_0447 | -
(S)-malate:NADP+ oxidoreductase | H(+) + oxaloacetate + NADPH <=> NADP(+) + (S)-malate | intracellular | 1.1.1.299, 1.1.1.82 | Jann_0818 or MetaCyc_GI1R_825_MONOMER or MetaCyc_GI1R_2159_MONOMER | -
Succinate:ubiquinone oxidoreductase | succinate(2-) + Ubiquinone <=> Ubiquinol + fumarate(2-) | intracellular | 1.3.5.1 | Jann_0804 or Jann_0809 or Jann_0810 or Jann_0811 or Jann_3768 or Jann_3966 or Jann_3967 or Jann_3968 or Jann_3969 | -